Porphyrin and chlorophyll metabolism in Lactiplantibacillus plantarum
Subsystem of Lactobacillus plantarum strain Nizo2484 (Tjmoutinho/Lactobacillus), a genome-scale metabolic model of Lactiplantibacillus plantarum. It holds 17 reactions and 4 genes.
The model file names no subsystems; reactions are grouped by the subsystem or pathway that their identifiers have in BiGG, VMH, KEGG or MetaCyc, so a group may be only a fragment of its pathway.

- ATP + L-Glutamate + tRNA-Glu → PPi + AMP + H+ + L-Glutamyl-tRNA-Glu in the cytosol. L-Glutamate:tRNA(Glu) ligase (AMP-forming) (EC 6.1.1.17, 6.1.1.24), encoded by 1590_._203_._peg_._927.
- 2 H+ + Cobalt-precorrin 8 ⇌ Cobyrinate in the cytosol. precorrin-8X methylmutase (EC 5.4.1.2, 5.4.99.60), encoded by 1590_._203_._peg_._2222.
- 3 H+ + Precorrin 8 ⇌ Hydrogenobyrinate in the cytosol. Precorrin 8X 11,12-methylmutase (EC 5.4.1.2, 5.4.99.61), encoded by 1590_._203_._peg_._2222.
- Protoporphyrin + Fe2+ ⇌ Heme + 2 H+ in the cytosol. protoheme ferro-lyase (protoporphyrin-forming) (EC 4.99.1.1), encoded by 1590_._203_._peg_._1170.
- ATP + H+ + Cobinamide → Triphosphate + Adenosyl cobinamide in the cytosol. ATP:cobinamide Cobeta-adenosyltransferase (EC 2.5.1.17), no gene assigned.
- ATP + Adenosyl cobinamide ⇌ ADP + H+ + Adenosyl cobinamide phosphate in the cytosol. Adenosyl cobinamide kinase (EC 2.7.1.156), encoded by 1590_._203_._peg_._1566.
- GTP + Adenosyl cobinamide ⇌ GDP + H+ + Adenosyl cobinamide phosphate in the cytosol. rxn04413 (EC 2.7.1.156), encoded by 1590_._203_._peg_._1566.
- GTP + Adenosyl cobinamide phosphate → PPi + H+ + Adenosylcobinamide-GDP in the cytosol. Adenosyl cobinamide phosphate guanyltransferase (EC 2.7.7.62), no gene assigned.
- alpha-Ribazole + Adenosylcobinamide-GDP → H+ + GMP + Calomide in the cytosol. Adenosylcobalamin 5'-phosphate synthase (EC 2.7.8.26), no gene assigned.
- Nicotinate ribonucleotide + Dimethylbenzimidazole → H+ + Niacin + alpha-Ribazole 5'-phosphate in the cytosol. Nicotinate-nucleotide:dimethylbenzimidazole phospho-D-ribosyltransferase (EC 2.4.2.21), no gene assigned.
- H2O + alpha-Ribazole 5'-phosphate → Phosphate + alpha-Ribazole in the cytosol. alpha-ribazole 5-phosphate phosphatase (EC 3.1.3.73), no gene assigned.
- 6 H2O + 2 Protoporphyrin → 3 O2 + 2 ProtoporphyrinogenIX in the cytosol. Protoporphyrinogen-IX:oxygen oxidoreductase (EC 1.3.3.4), no gene assigned.
- 2 H2O + 2 CO2 + ProtoporphyrinogenIX → O2 + 2 H+ + CoproporphyrinogenIII in the cytosol. Coproporphyrinogen:oxygen oxidoreductase(decarboxylating) (EC 1.3.3.3), no gene assigned.
- 4 CO2 + CoproporphyrinogenIII → 4 H+ + UroporphyrinogenIII in the cytosol. Uroporphyrinogen-III carboxy-lyase (EC 4.1.1.37), no gene assigned.
- 2 S-Adenosyl-L-methionine + UroporphyrinogenIII → 2 S-Adenosyl-homocysteine + H+ + Precorrin 2 in the cytosol. S-Adenosyl-L-methionine:uroporphyrin-III C-methyltransferase (EC 2.1.1.107), no gene assigned.
- NAD + Precorrin 2 → NADH + 2 H+ + Sirohydrochlorin in the cytosol. S-Adenosyl-L-methionine:uroporphyrin-III C-methyltransferase (EC 1.3.1.76), no gene assigned.
- Sirohydrochlorin + Fe2+ → 2 H+ + Siroheme in the cytosol. S-Adenosyl-L-methionine:uroporphyrin-III C-methyltransferase (EC 4.99.1.4), no gene assigned.